# Cardiolipin Biosynthesis CL(i-12:0/13:0/a-17:0/23:0) (SMP0228112)

Organism: Homo sapiens
Category: Metabolite Pathway / Metabolic

## Description
Cardiolipin (CL) is an important component of the inner mitochondrial membrane where it constitutes about 20% of the total lipid composition. It is essential for the optimal function of numerous enzymes that are involved in mitochondrial energy metabolism (Wikipedia). Cardiolipin biosynthesis occurs mainly in the mitochondria, but there also exists an alternative synthesis route for CDP-diacylglycerol that takes place in the endoplasmic reticulum. This second route may supplement this pathway. All membrane-localized enzymes are coloured dark green in the image. First, dihydroxyacetone phosphate (or glycerone phosphate) from glycolysis is used by the cytosolic enzyme glycerol-3-phosphate dehydrogenase [NAD(+)] to synthesize sn-glycerol 3-phosphate. Second, the mitochondrial outer membrane enzyme glycerol-3-phosphate acyltransferase esterifies an acyl-group to the sn-1 position of sn-glycerol 3-phosphate to form 1-acyl-sn-glycerol 3-phosphate (lysophosphatidic acid or LPA). Third, the enzyme 1-acyl-sn-glycerol-3-phosphate acyltransferase converts LPA into phosphatidic acid (PA or 1,2-diacyl-sn-glycerol 3-phosphate) by esterifying an acyl-group to the sn-2 position of the glycerol backbone. PA is then transferred to the inner mitochondrial membrane to continue cardiolipin synthesis. Fourth, magnesium-dependent phosphatidate cytidylyltransferase catalyzes the conversion of PA into CDP-diacylglycerol. Fifth, CDP-diacylglycerol--glycerol-3-phosphate 3-phosphatidyltransferase synthesizes phosphatidylglycerophosphate (PGP). Sixth, phosphatidylglycerophosphatase and protein-tyrosine phosphatase dephosphorylates PGP to form phosphatidylglycerol (PG). Last, cardiolipin synthase catalyzes the synthesis of cardiolipin by transferring a phosphatidyl group from a second CDP-diacylglycerol to PG. It requires a divalent metal cation cofactor.

## Proteins
Glycerol-3-phosphate dehydrogenase [NAD(+)], cytoplasmic (GPD1, P21695); 1-Acyl-sn-glycerol-3-phosphate acyltransferase epsilon (AGPAT5, Q9NUQ2); Phosphatidate cytidylyltransferase 2 (CDS2, O95674); CDP-diacylglycerol--glycerol-3-phosphate 3-phosphatidyltransferase, mitochondrial (PGS1, Q32NB8); Phosphatidylglycerophosphatase and protein-tyrosine phosphatase 1 (PTPMT1, Q8WUK0); Cardiolipin synthase (CRLS1, Q9UJA2); Glycerol-3-phosphate acyltransferase

## Genes in the diagram
GPAM

## Metabolites
Coenzyme A; Cytidine monophosphate; Cytidine triphosphate; Dihydroxyacetone phosphate; Glycerol 3-phosphate; Hydrogen Ion; Isododecanoyl-CoA; LysoPA(i-12:0/0:0); NAD; NADH; PG(16:0/16:0); Phosphate; Pyrophosphate; Tridecanoyl-CoA; Water

## Reactions among these elements
1. Dihydroxyacetone phosphate + NADH => Glycerol 3-phosphate + NAD; catalysed by Glycerol-3-phosphate dehydrogenase [NAD(+)], cytoplasmic (GPD1)
2. Isododecanoyl-CoA + Glycerol 3-phosphate => Coenzyme A + LysoPA(i-12:0/0:0); catalysed by Glycerol-3-phosphate acyltransferase (GPAM)

## References
PMID 16678169, PMID 21173190, PMID 22409430, PMID 16460752, PMID 24549054, PMID 7772607, PMID 14702039, PMID 17974005